SRR9274596.asm1 (Gibbons-Lab/2021_microbiome_course_data): Thiamine metabolism
Organism: an organism or community that the file does not name
3 reactions and 2 genes.
The model file names no subsystems; reactions are grouped by the subsystem or pathway that their identifiers have in BiGG, VMH, KEGG or MetaCyc, so a group may be only a fragment of its pathway.

1. 4 amino 5 hydroxymethyl 2 methylpyrimidine synthetase
   5-amino-1-(5-phospho-D-ribosyl)imidazole + 2 H+ => 4-Amino-5-hydroxymethyl-2-methylpyrimidine + Glycolaldehyde + Phosphate  (cytosol)
   Genes: k141_264_23

2. Thiazole synthesis from xylulose
   L-Cysteine + 1-deoxy-D-xylulose + Oxidized ferredoxin + L-Tyrosine => 4-Hydroxy-benzyl alcohol + 4-Methyl-5-(2-hydroxyethyl)-thiazole + CO2 + Reduced ferredoxin + H2O + 2 H+ + Ammonium + Pyruvate  (cytosol)
   Genes: k141_264_24

3. Thiaminase, EC 3.5.99.2
   H2O + Thiamin => 4-Amino-5-hydroxymethyl-2-methylpyrimidine + 4-Methyl-5-(2-hydroxyethyl)-thiazole + H+  (cytosol)

Genes: k141_264_23, k141_264_24